Vitamin B6 metabolism in Marinitoga piezophila (strain DSM 14283 / JCM 11233 / KA3)
Subsystem of Path2Models BMID000000142027, a genome-scale metabolic model of Marinitoga piezophila (strain DSM 14283 / JCM 11233 / KA3). It holds 4 reactions and 6 genes.
The model assigns no subsystems; reactions are grouped by the KEGG pathway of their KEGG reaction, so a group may be only a fragment of its pathway. Arrows are two-way because the pipeline did not curate directions.

reaction | equation | compartment | EC | gene rule | PMID
O-Phospho-4-hydroxy-L-threonine phospho-lyase (adding water) | H2O + 4-(phosphonooxy)-L-threonine <=> 4-hydroxy-L-threonine + phosphate | intracellular | 4.2.3.1 | Marpi_1143 | -
Pyridoxal:NAD+ 4-oxidoreductase | H(+) + NADH(2-) + 4-pyridoxolactone <=> pyridoxal + NAD(+) | intracellular | 1.1.1.107 | MetaCyc_GI5V_90_MONOMER or MetaCyc_GI5V_484_MONOMER | -
Pyridoxamine-5'-phosphate:2-oxoglutarate aminotransferase | pyruvate + pyridoxamine 5'-phosphate(1-) <=> D-alanine zwitterion + pyridoxal 5'-phosphate | intracellular | 2.6.1.54, 4.1.3.38 | MetaCyc_GI5V_149_MONOMER | -
Pyridoxal 5-phosphate synthase | H(+) + pyridoxal 5'-phosphate + 3 H2O + L-glutamate + phosphate <=> D-ribulose 5-phosphate(2-) + L-glutamine zwitterion + D-glyceraldehyde 3-phosphate | intracellular | 4.3.3.6 | Marpi_1100 or Marpi_1101 | -

Genes: Marpi_1100, Marpi_1101, Marpi_1143, MetaCyc_GI5V_90_MONOMER, MetaCyc_GI5V_484_MONOMER, MetaCyc_GI5V_149_MONOMER